SRR9220178.asm1 (Gibbons-Lab/2021_microbiome_course_data): Reactions with no subsystem
Organism: an organism or community that the file does not name
44 reactions and 29 genes.

1. Aryl alcohol dehydrogenase (AALDH)
   NADH + Phenylacetaldehyde <=> NAD+ + Phenylethyl alcohol  (cytosol)
   Genes: k141_19_12

2. Phosphoribosylaminoimidazole carboxylase (AIRCra)
   5-amino-1-(5-phospho-D-ribosyl)imidazole + ATP + CO2 + H2O => 5-Carboxyamino-1-(5-phospho-D-ribosyl)imidazole + ADP + 2 H+ + Phosphate  (cytosol)
   Genes: k141_59_31

3. Phosphoribosylaminoimidazole carboxymutase (AIRCrb)
   5-Carboxyamino-1-(5-phospho-D-ribosyl)imidazole => 5-amino-1-(5-phospho-D-ribosyl)imidazole-4-carboxylate  (cytosol)
   Genes: k141_59_30

4. Arginine deiminase (ARGDI_1)
   L-Arginine + H2O => L-Citrulline + H+ + Ammonia  (cytosol)
   Genes: k141_2_108

5. Carbamate kinase (CBMK4)
   ATP + CO2 + Ammonia => ADP + Carbamoyl phosphate + H+  (cytosol)
   Genes: k141_2_110

6. CTP synthase (NH3) (CTPS1_2)
   ATP + Ammonia + UTP => ADP + CTP + H+ + Phosphate  (cytosol)
   Genes: k141_13_161

7. Biomass reaction (Growth)
   0.000223 10-Formyltetrahydrofolate + 0.513689 L-Alanine + 0.000223 S-Adenosyl-L-methionine + 0.295792 L-Arginine + 0.241055 L-Asparagine + 0.241055 L-Aspartate + 54.1248 ATP + 0.005205 Calcium + 0.005205 Chloride + 0.000576 CoA + 0.0001 Co2+ + 0.133508 CTP + 0.000709 Copper + 0.09158 L-Cysteine + 0.026166 DATP + 0.027017 DCTP + 0.027017 DGTP + 0.026166 DTTP + 0.000223 FAD + 0.006715 Fe2+ + 0.007808 Iron (Fe3+) + 0.26316 L-Glutamine + 0.26316 L-Glutamate + 0.612638 Glycine + 0.215096 GTP + 48.6015 H2O + 0.094738 L-Histidine + 0.290529 L-Isoleucine + 0.195193 Potassium + 0.450531 L-Leucine + 0.343161 L-Lysine + 0.153686 L-Methionine + 0.008675 Magnesium + 0.000223 5,10-Methylenetetrahydrofolate + 0.000691 Manganese + 0.0001 Menaquinol 8 + 0.001831 NAD+ + 0.000447 NADP+ + 0.185265 L-Phenylalanine + 0.221055 L-Proline + 0.000223 Pyridoxal 5'-phosphate + 0.000223 Riboflavin C17H20N4O6 + 0.215792 L-Serine + 0.004338 Sulfate + 0.000223 5,6,7,8-Tetrahydrofolate + 0.000223 Thiamine diphosphate + 0.253687 L-Threonine + 0.056843 L-Tryptophan + 0.137896 L-Tyrosine + 0.1 Undecaprenyl-diphospho-N-acetylmuramoyl-(N-acetylglucosamine)-L-ala-D-glu-meso-2,6-diaminopimeloyl-D-ala-D-ala + 0.144104 UTP + 0.423162 L-Valine + 0.000341 Zinc => 53.95 ADP + 53.95 H+ + 53.9457 Phosphate + 0.773903 Diphosphate  (cytosol)

8. Cysteine lyase (nadph) (CYSLY3)
   L-Cysteine + H+ + NADPH => L-Alanine + Hydrogen sulfide + NADP+  (cytosol)
   Genes: k141_25_35

9. DCMP deaminase (DCMPDA_1)
   DCMP + H2O => DUMP + Ammonia  (cytosol)
   Genes: k141_33_22

10. Diaminohydroxyphosphoribosylaminopyrimidine deaminase (DHPPDA_2)
   2 5 Diamino 6 hydroxy 4 5 phosphoribosylamino pyrimidine + H2O => 5-Amino-6-(5'-phosphoribosylamino)uracil + Ammonia  (cytosol)
   Genes: k141_53_57

11. FGFT
   N2-Formyl-N1-(5-phospho-D-ribosyl)glycinamide + 2 H+ + 5,6,7,8-Tetrahydrofolate => N1-(5-Phospho-D-ribosyl)glycinamide + H2O + 5,10-Methenyltetrahydrofolate  (cytosol)
   Genes: k141_59_40

12. Fumarate reductase NADH (FRDx)
   Fumarate + H+ + NADH => NAD+ + Succinate  (cytosol)
   Genes: k141_22_323

13. Aldose 1 epimerase (GALM)
   D-Galactose <=> Alpha D galactose  (cytosol)
   Genes: k141_44_50

14. Galactokinase (GALK2)
   Alpha D galactose + ATP => ADP + Alpha-D-Galactose 1-phosphate + H+  (cytosol)
   Genes: k141_44_51

15. Glutamine synthetase (GLNS_1)
   ATP + L-Glutamate + Ammonia => ADP + L-Glutamine + Phosphate  (cytosol)
   Genes: k141_13_164

16. Glutamyl tRNA synthetase (GLUTRS_2)
   ATP + L-Glutamate + TRNA (Glu) => AMP + L-Glutamyl-tRNA(Glu) + Diphosphate  (cytosol)
   Genes: k141_9_65

17. Glutaredoxin reductase (GRXR), EC 1.8.4.2
   Glutaredoxin (oxidized) + 2 Reduced glutathione => Glutaredoxin (reduced) + Oxidized glutathione  (cytosol)

18. Carboxylic acid dissociation (H2CO3D2)
   H+ + Bicarbonate <=> Carbonic acid  (cytosol)
   Genes: none (spontaneous)

19. Malolactic enzyme (MALLAC)
   H+ + L-Malate => CO2 + L-Lactate  (cytosol)
   Genes: k141_13_116

20. 2C-methyl-D-erythritol 2,4 cyclodiphosphate dehydratase (FRDX) (MECDPDH3_syn)
   2-C-methyl-D-erythritol 2,4-cyclodiphosphate + 2 Reduced ferredoxin + H+ => 2 Oxidized ferredoxin + 1-hydroxy-2-methyl-2-(E)-butenyl 4-diphosphate + H2O  (cytosol)

21. NADH peroxidase (NADHPO), EC 1.11.1.1
   Hydrogen peroxide + H+ + NADH => 2 H2O + NAD+  (cytosol)
   Genes: k141_25_147 or (k141_5_3 and k141_5_4)

22. NADH oxidase (NOX), EC 1.6.3.1, 1.6.3.3
   H+ + NADH + O2 => Hydrogen peroxide + NAD+  (cytosol)
   Genes: k141_25_147 or k141_35_91 or k141_9_84

23. Naphthoate synthase a (NPHSa)
   H+ + O-Succinylbenzoyl-CoA => 1,4-Dihydroxy-2-naphthoyl-CoA + H2O  (cytosol)
   Genes: k141_25_8

24. Naphthoate synthase b (NPHSb)
   1,4-Dihydroxy-2-naphthoyl-CoA + H2O => CoA + 1,4-Dihydroxy-2-naphthoate + H+  (cytosol)

25. 1 4 dihydroxy 2 naphthoate octaprenyltransferase (DHNAOT_1)
   1,4-Dihydroxy-2-naphthoate + NAD+ + All-trans-Octaprenyl diphosphate => 2-Demethylmenaquinone 8 + CO2 + NADH + Diphosphate  (cytosol)
   Genes: k141_9_127

26. Ornithine cyclodeaminase (ORNCD_1)
   L Ornithine => H+ + Ammonia + L-Proline  (cytosol)
   Genes: k141_13_109

27. PDC
   2-(alpha-Hydroxyethyl)thiamine diphosphate <=> Acetaldehyde + Thiamine diphosphate  (cytosol)

28. Pyruvate acetaldehydetransferase (decarboxylating) (ACLSa_1)
   2 H+ + Pyruvate + Thiamine diphosphate => 2-(alpha-Hydroxyethyl)thiamine diphosphate + CO2  (cytosol)
   Genes: k141_39_25

29. 2-aceto-2-hydroxybutanoate synthase (ACHBS2)
   2-(alpha-Hydroxyethyl)thiamine diphosphate + 2-Oxobutanoate => (S)-2-Aceto-2-hydroxybutanoate + H+ + Thiamine diphosphate  (cytosol)
   Genes: k141_39_25

30. Acetolactate synthase (ACLSb_1)
   2-(alpha-Hydroxyethyl)thiamine diphosphate + Pyruvate => (S)-2-Acetolactate + H+ + Thiamine diphosphate  (cytosol)
   Genes: k141_39_25

31. Prenyl transferase (PREN)
   Farnesyl diphosphate + 4 Isopentenyl diphosphate => All-trans-Heptaprenyl diphosphate + 4 Diphosphate  (cytosol)
   Genes: k141_9_121

32. Thymidine kinase GTPThymidine (TMDK2)
   GTP + Thymidine => DTMP + GDP + H+  (cytosol)
   Genes: k141_22_185

33. Aromatic amino acid aminotransferase tyrosine (aratyr1)
   4-Methyl-2-oxopentanoate + L-Tyrosine <=> 3-(4-Hydroxyphenyl)pyruvate + L-Leucine  (cytosol)
   Genes: k141_0_20

34. Aromatic amino acid aminotransferase tyrosine (aratyr2)
   (S)-3-Methyl-2-oxopentanoate + L-Tyrosine <=> 3-(4-Hydroxyphenyl)pyruvate + L-Isoleucine  (cytosol)
   Genes: k141_0_20

35. Aromatic amino acid aminotransferase tyrosine (aratyr3)
   Phenylpyruvate + L-Tyrosine <=> 3-(4-Hydroxyphenyl)pyruvate + L-Phenylalanine  (cytosol)
   Genes: k141_0_20

36. Aromatic amino acid aminotransferase tyrosine (aratyr4)
   Indolepyruvate + L-Tyrosine <=> 3-(4-Hydroxyphenyl)pyruvate + L-Tryptophan  (cytosol)
   Genes: k141_0_20

37. Aromatic amino acid aminotransferase phenylalanine (araphe3)
   Indolepyruvate + L-Phenylalanine <=> Phenylpyruvate + L-Tryptophan  (cytosol)
   Genes: k141_0_20

38. Aromatic amino acid aminotransferase phenylalanine (araphe1)
   4-Methyl-2-oxopentanoate + L-Phenylalanine <=> L-Leucine + Phenylpyruvate  (cytosol)
   Genes: k141_0_20

39. Aromatic amino acid aminotransferase tryptophan (aratry1)
   4-Methyl-2-oxopentanoate + L-Tryptophan <=> Indolepyruvate + L-Leucine  (cytosol)
   Genes: k141_0_20

40. Aromatic amino acid aminotransferase tryptophan (aratry2)
   (S)-3-Methyl-2-oxopentanoate + L-Tryptophan <=> L-Isoleucine + Indolepyruvate  (cytosol)
   Genes: k141_0_20

41. Aromatic amino acid aminotransferase phenylalanine (araphe2)
   (S)-3-Methyl-2-oxopentanoate + L-Phenylalanine <=> L-Isoleucine + Phenylpyruvate  (cytosol)
   Genes: k141_0_20

42. L-phenylalanine oxidoreductase (decarboxylating) (PHEOR)
   O2 + L-Phenylalanine => CO2 + H2O + 2 Phenylacetamide  (cytosol)

43. Amidase (AMID2_1)
   H2O + 2 Phenylacetamide => H+ + Ammonia + Phenylacetic acid  (cytosol)
   Genes: k141_25_44

44. Anthranilate synthase (NH3) (ANSN)
   Chorismate + Ammonia => Anthranilate + H2O + Pyruvate  (cytosol)